Inositol phosphate metabolism in Streptococcus salivarius 57 I
Subsystem of AGORA2 Streptococcus salivarius 57 I, a genome-scale metabolic model of Streptococcus salivarius 57 I, version 2.01. It holds 3 reactions and 1 gene.

reaction | equation | compartment | EC | gene rule | PMID
Myo-Inositol 1-Phosphatase | H2O + 1D-myo-inositol 1-phosphate(2-) → myo-inositol + phosphate | cytosol | 3.1.3.25 | Streptococcus_salivarius_57_I__.RAST.CDS.992 | -
Myo-Inositol 3-Phosphatase | H2O + 1D-myo-inositol 3-phosphate(2-) → myo-inositol + phosphate | cytosol | 3.1.3.25 | Streptococcus_salivarius_57_I__.RAST.CDS.992 | -
Myo-Inositol 4-Phosphatase | H2O + 1D-myo-inositol 4-phosphate(2-) → myo-inositol + phosphate | cytosol | 3.1.3.25 | Streptococcus_salivarius_57_I__.RAST.CDS.992 | -